One subsystem of AGORA2 Escherichia coli DEC4A, a genome-scale metabolic model of Escherichia coli DEC4A, version 2.01: 132 reactions and 13 genes.

1. 10-methyl-trans-undec-2-enoyl-ACPNAD+ oxidoreductase (A-specific), EC 1.3.1.9
   10-methyl-trans-undec-2-enoyl-ACP + H+ + NADH -> 10-methyl-undecanoyl-ACP + NAD+  (cytosol)
   Genes: BD60_RS16255
   MetaNetX MNXR27722

2. 10-methyl-undecanoyl-ACPmalonyl-[acyl-carrier-protein] C-acyltransferase (decarboxylating), EC 2.3.1.41
   10-methyl-undecanoyl-ACP + H+ + Malonyl-[acyl-carrier protein] -> 12-methyl-3-oxo-tridecanoyl-ACP + acyl carrier protein + CO2  (cytosol)
   Genes: (BD60_RS19280 or BD60_RS18520) and BD60_RS18540
   MetaNetX MNXR47572

3. 12-methyl-3-oxo-tridecanoyl-ACPNADP+ oxidoreductase, EC 1.1.1.100
   12-methyl-3-oxo-tridecanoyl-ACP + H+ + NADPH <-> 12-methyl-3-hydroxy-tridecanoyl-ACP + NADP+  (cytosol)
   Genes: BD60_RS19300 or BD60_RS18530
   MetaNetX MNXR27700

4. Fatty-acyl-ACP synthase (n-C14:0ACP), reversed
   acyl carrier protein + CO2 + H2O + Myristoyl-ACP (n-C14:0ACP) + 2 NADP+ -> Dodecanoyl-ACP (n-C12:0ACP) + 3 H+ + Malonyl-[acyl-carrier protein] + 2 NADPH  (cytosol)
   MetaNetX MNXR55397

5. 3-oxoacyl-[acyl-carrier-protein] synthase (n-C14:0), EC 2.3.1.41
   Dodecanoyl-ACP (n-C12:0ACP) + H+ + Malonyl-[acyl-carrier protein] -> 3-Oxotetradecanoyl-[acyl-carrier protein] + acyl carrier protein + CO2  (cytosol)
   Genes: ((BD60_RS18520 or BD60_RS19280) and BD60_RS18540) or BD60_RS11240
   MetaNetX MNXR81382

6. 3-oxoacyl-[acyl-carrier-protein] reductase (n-C14:0), EC 1.1.1.100
   3-Oxotetradecanoyl-[acyl-carrier protein] + H+ + NADPH <-> (R)-3-Hydroxytetradecanoyl-[acyl-carrier protein] + NADP+  (cytosol)
   Genes: BD60_RS18530 or BD60_RS19300
   MetaNetX MNXR68185

7. 3-hydroxyacyl-[acyl-carrier-protein] dehydratase (n-C14:0), EC 4.2.1.59
   (R)-3-Hydroxytetradecanoyl-[acyl-carrier protein] -> H2O + trans-Tetradec-2-enoyl-[acyl-carrier protein]  (cytosol)
   MetaNetX MNXR68170

8. enoyl-[acyl-carrier-protein] reductase (NADH) (n-C14:0), EC 1.3.1.9
   H+ + NADH + trans-Tetradec-2-enoyl-[acyl-carrier protein] -> Myristoyl-ACP (n-C14:0ACP) + NAD+  (cytosol)
   Genes: BD60_RS16255
   MetaNetX MNXR68773

9. 3-oxoacyl-[acyl-carrier-protein] synthase (n-C16:0), EC 2.3.1.41
   H+ + Malonyl-[acyl-carrier protein] + Myristoyl-ACP (n-C14:0ACP) -> 3-Oxohexadecanoyl-[acyl-carrier protein] + acyl carrier protein + CO2  (cytosol)
   Genes: (BD60_RS18540 and (BD60_RS18520 or BD60_RS19280)) or BD60_RS11240
   MetaNetX MNXR81383

10. 3-oxoacyl-[acyl-carrier-protein] reductase (n-C16:0), EC 1.1.1.100
   3-Oxohexadecanoyl-[acyl-carrier protein] + H+ + NADPH <-> R-3-hydroxypalmitoyl-[acyl-carrier protein] + NADP+  (cytosol)
   Genes: BD60_RS18530 or BD60_RS19300
   MetaNetX MNXR68186

11. 3-hydroxyacyl-[acyl-carrier-protein] dehydratase (n-C16:0), EC 4.2.1.59
   R-3-hydroxypalmitoyl-[acyl-carrier protein] -> H2O + trans-Hexadec-2-enoyl-[acyl-carrier protein]  (cytosol)
   MetaNetX MNXR68172

12. enoyl-[acyl-carrier-protein] reductase (NADH) (n-C16:0), EC 1.3.1.9
   H+ + NADH + trans-Hexadec-2-enoyl-[acyl-carrier protein] -> NAD+ + Palmitoyl-ACP (n-C16:0ACP)  (cytosol)
   Genes: BD60_RS16255
   MetaNetX MNXR74372

13. 3-oxoacyl-[acyl-carrier-protein] synthase (n-C18:0), EC 2.3.1.41
   H+ + Malonyl-[acyl-carrier protein] + Palmitoyl-ACP (n-C16:0ACP) -> 3-Oxooctadecanoyl-[acyl-carrier protein] + acyl carrier protein + CO2  (cytosol)
   Genes: (BD60_RS19280 or BD60_RS18520) and BD60_RS18540
   MetaNetX MNXR79893

14. 3-oxoacyl-[acyl-carrier-protein] reductase (n-C18:0), EC 1.1.1.100
   3-Oxooctadecanoyl-[acyl-carrier protein] + H+ + NADPH <-> (R)-3-Hydroxyoctadecanoyl-[acyl-carrier protein] + NADP+  (cytosol)
   Genes: BD60_RS18530 or BD60_RS19300
   MetaNetX MNXR27735

15. 3-hydroxyacyl-[acyl-carrier-protein] dehydratase (n-C18:0), EC 4.2.1.59
   (R)-3-Hydroxyoctadecanoyl-[acyl-carrier protein] -> H2O + trans-octadec-2-enoyl-[acyl-carrier protein]  (cytosol)
   MetaNetX MNXR27736

16. enoyl-[acyl-carrier-protein] reductase (NADH) (n-C18:0), EC 1.3.1.9
   H+ + NADH + trans-octadec-2-enoyl-[acyl-carrier protein] -> NAD+ + Octadecanoyl-ACP (n-C18:0ACP)  (cytosol)
   Genes: BD60_RS16255
   MetaNetX MNXR27738

17. 3-oxoacyl-[acyl-carrier-protein] synthase (n-C10:0), EC 2.3.1.41
   H+ + Malonyl-[acyl-carrier protein] + Octanoyl-ACP (n-C8:0ACP) -> 3-Oxodecanoyl-[acyl-carrier protein] + acyl carrier protein + CO2  (cytosol)
   Genes: (BD60_RS18540 and (BD60_RS18520 or BD60_RS19280)) or BD60_RS11240
   MetaNetX MNXR81380

18. 3-oxoacyl-[acyl-carrier-protein] reductase (n-C10:0), EC 1.1.1.100
   3-Oxodecanoyl-[acyl-carrier protein] + H+ + NADPH <-> (R)-3-Hydroxydecanoyl-[acyl-carrier protein] + NADP+  (cytosol)
   Genes: BD60_RS19300 or BD60_RS18530
   MetaNetX MNXR68183

19. 3-hydroxyacyl-[acyl-carrier-protein] dehydratase (n-C10:0), EC 4.2.1.59
   (R)-3-Hydroxydecanoyl-[acyl-carrier protein] -> H2O + trans-Dec-2-enoyl-[acyl-carrier protein]  (cytosol)
   MetaNetX MNXR68167

20. enoyl-[acyl-carrier-protein] reductase (NADH) (n-C10:0), EC 1.3.1.9
   H+ + NADH + trans-Dec-2-enoyl-[acyl-carrier protein] -> Decanoyl-ACP (n-C10:0ACP) + NAD+  (cytosol)
   Genes: BD60_RS16255
   MetaNetX MNXR68768

21. 3-oxoacyl-[acyl-carrier-protein] synthase (n-C12:0), EC 2.3.1.41
   Decanoyl-ACP (n-C10:0ACP) + H+ + Malonyl-[acyl-carrier protein] -> 3-Oxododecanoyl-[acyl-carrier protein] + acyl carrier protein + CO2  (cytosol)
   Genes: ((BD60_RS19280 or BD60_RS18520) and BD60_RS18540) or BD60_RS11240
   MetaNetX MNXR81381

22. 3-oxoacyl-[acyl-carrier-protein] reductase (n-C12:0), EC 1.1.1.100
   3-Oxododecanoyl-[acyl-carrier protein] + H+ + NADPH <-> (R)-3-Hydroxydodecanoyl-[acyl-carrier protein] + NADP+  (cytosol)
   Genes: BD60_RS18530 or BD60_RS19300
   MetaNetX MNXR68184

23. 3-hydroxyacyl-[acyl-carrier-protein] dehydratase (n-C12:0), EC 4.2.1.59
   (R)-3-Hydroxydodecanoyl-[acyl-carrier protein] -> H2O + trans-Dodec-2-enoyl-[acyl-carrier protein]  (cytosol)
   MetaNetX MNXR68168

24. enoyl-[acyl-carrier-protein] reductase (NADH) (n-C12:0), EC 1.3.1.9
   H+ + NADH + trans-Dodec-2-enoyl-[acyl-carrier protein] -> Dodecanoyl-ACP (n-C12:0ACP) + NAD+  (cytosol)
   Genes: BD60_RS16255
   MetaNetX MNXR68770

25. 10-methyl-dodecanoyl-ACPmalonyl-[acyl-carrier-protein] C-acyltransferase (decarboxylating), EC 2.3.1.41
   10-methyl-dodecanoyl-ACP + H+ + Malonyl-[acyl-carrier protein] -> 12-methyl-3-oxo-tetra-decanoyl-ACP + acyl carrier protein + CO2  (cytosol)
   Genes: BD60_RS18540 and (BD60_RS19280 or BD60_RS18520)
   MetaNetX MNXR47558

26. 12-methyl-3-oxo-tetra-decanoyl-ACPNADP+ oxidoreductase, EC 1.1.1.100
   12-methyl-3-oxo-tetra-decanoyl-ACP + H+ + NADPH <-> 12-methyl-3-hydroxy-tetra-decanoyl-ACP + NADP+  (cytosol)
   Genes: BD60_RS19300 or BD60_RS18530
   MetaNetX MNXR27650

27. 12-methyl-3-hydroxy-tetra-decanoyl-ACP hydro-lyase, EC 4.2.1.59
   12-methyl-3-hydroxy-tetra-decanoyl-ACP -> 12-methyl-trans-tetra-dec-2-enoyl-ACP + H2O  (cytosol)
   MetaNetX MNXR27651

28. 12-methyl-trans-tetra-dec-2-enoyl-ACPNAD+ oxidoreductase (A-specific), EC 1.3.1.9
   12-methyl-trans-tetra-dec-2-enoyl-ACP + H+ + NADH -> 12-methyl-tetra-decanoyl-ACP + NAD+  (cytosol)
   Genes: BD60_RS16255
   MetaNetX MNXR27711

29. 12-methyl-tetra-decanoyl-ACPmalonyl-[acyl-carrier-protein] C-acyltransferase (decarboxylating), EC 2.3.1.41
   12-methyl-tetra-decanoyl-ACP + H+ + Malonyl-[acyl-carrier protein] -> 14-methyl-3-oxo-hexa-decanoyl-ACP + acyl carrier protein + CO2  (cytosol)
   Genes: BD60_RS18540 and (BD60_RS19280 or BD60_RS18520)
   MetaNetX MNXR47559

30. 14-methyl-3-oxo-hexa-decanoyl-ACPNADP+ oxidoreductase, EC 1.1.1.100
   14-methyl-3-oxo-hexa-decanoyl-ACP + H+ + NADPH <-> 14-methyl-3-hydroxy-hexa-decanoyl-ACP + NADP+  (cytosol)
   Genes: BD60_RS19300 or BD60_RS18530
   MetaNetX MNXR27654

31. 14-methyl-3-hydroxy-hexa-decanoyl-ACP hydro-lyase, EC 4.2.1.59
   14-methyl-3-hydroxy-hexa-decanoyl-ACP -> 14-methyl-trans-hexa-dec-2-enoyl-ACP + H2O  (cytosol)
   MetaNetX MNXR27655

32. 14-methyl-trans-hexa-dec-2-enoyl-ACPNAD+ oxidoreductase (A-specific), EC 1.3.1.9
   14-methyl-trans-hexa-dec-2-enoyl-ACP + H+ + NADH -> 14-methyl-hexa-decanoyl-ACP + NAD+  (cytosol)
   Genes: BD60_RS16255
   MetaNetX MNXR27712

33. 11-methyl-dodecanoyl-ACPmalonyl-[acyl-carrier-protein] C-acyltransferase (decarboxylating), EC 2.3.1.41
   11-methyl-dodecanoyl-ACP + H+ + Malonyl-[acyl-carrier protein] -> 13-methyl-3-oxo-tetra-decanoyl-ACP + acyl carrier protein + CO2  (cytosol)
   Genes: BD60_RS18540 and (BD60_RS18520 or BD60_RS19280)
   MetaNetX MNXR47565

34. 13-methyl-3-oxo-tetra-decanoyl-ACPNADP+ oxidoreductase, EC 1.1.1.100
   13-methyl-3-oxo-tetra-decanoyl-ACP + H+ + NADPH <-> 13-methyl-3-hydroxy-tetra-decanoyl-ACP + NADP+  (cytosol)
   Genes: BD60_RS18530 or BD60_RS19300
   MetaNetX MNXR27675

35. 13-methyl-3-hydroxy-tetra-decanoyl-ACP hydro-lyase, EC 4.2.1.59
   13-methyl-3-hydroxy-tetra-decanoyl-ACP -> 13-methyl-trans-tetra-dec-2-enoyl-ACP + H2O  (cytosol)
   MetaNetX MNXR27676

36. 13-methyl-trans-tetra-dec-2-enoyl-ACPNAD+ oxidoreductase (A-specific), EC 1.3.1.9
   13-methyl-trans-tetra-dec-2-enoyl-ACP + H+ + NADH -> 13-methyl-tetra-decanoyl-ACP + NAD+  (cytosol)
   Genes: BD60_RS16255
   MetaNetX MNXR27717

37. 13-methyl-tetra-decanoyl-ACPmalonyl-[acyl-carrier-protein] C-acyltransferase (decarboxylating), EC 2.3.1.41
   13-methyl-tetra-decanoyl-ACP + H+ + Malonyl-[acyl-carrier protein] -> 15-methyl-3-oxo-hexa-decanoyl-ACP + acyl carrier protein + CO2  (cytosol)
   Genes: BD60_RS18540 and (BD60_RS18520 or BD60_RS19280)
   MetaNetX MNXR47566

38. 15-methyl-3-oxo-hexa-decanoyl-ACPNADP+ oxidoreductase, EC 1.1.1.100
   15-methyl-3-oxo-hexa-decanoyl-ACP + H+ + NADPH <-> 15-methyl-3-hydroxy-hexa-decanoyl-ACP + NADP+  (cytosol)
   Genes: BD60_RS19300 or BD60_RS18530
   MetaNetX MNXR27679

39. 15-methyl-3-hydroxy-hexa-decanoyl-ACP hydro-lyase, EC 4.2.1.59
   15-methyl-3-hydroxy-hexa-decanoyl-ACP -> 15-methyl-trans-hexa-dec-2-enoyl-ACP + H2O  (cytosol)
   MetaNetX MNXR27680

40. 15-methyl-trans-hexa-dec-2-enoyl-ACPNAD+ oxidoreductase (A-specific), EC 1.3.1.9
   15-methyl-trans-hexa-dec-2-enoyl-ACP + H+ + NADH -> 15-methyl-hexa-decanoyl-ACP + NAD+  (cytosol)
   Genes: BD60_RS16255
   MetaNetX MNXR27718

41. 12-methyl-tridecanoyl-ACPmalonyl-[acyl-carrier-protein] C-acyltransferase (decarboxylating), EC 2.3.1.41
   12-methyl-tridecanoyl-ACP + H+ + Malonyl-[acyl-carrier protein] -> 14-methyl-3-oxo-pentadecanoyl-ACP + acyl carrier protein + CO2  (cytosol)
   Genes: BD60_RS18540 and (BD60_RS19280 or BD60_RS18520)
   MetaNetX MNXR47573

42. 14-methyl-3-oxo-pentadecanoyl-ACPNADP+ oxidoreductase, EC 1.1.1.100
   14-methyl-3-oxo-pentadecanoyl-ACP + H+ + NADPH <-> 14-methyl-3-hydroxy-pentadecanoyl-ACP + NADP+  (cytosol)
   Genes: BD60_RS19300 or BD60_RS18530
   MetaNetX MNXR27704

43. 2-methylpropionyl-ACPmalonyl-[acyl-carrier-protein] C-acyltransferase (decarboxylating), EC 2.3.1.41
   2-methylpropionyl-ACP,isobutyryl-ACP + H+ + Malonyl-[acyl-carrier protein] -> 4-methyl-3-oxo-pentanoyl-ACP + acyl carrier protein + CO2  (cytosol)
   Genes: BD60_RS18540 and (BD60_RS18520 or BD60_RS19280)
   MetaNetX MNXR47568

44. 4-methyl-3-oxo-pentanoyl-ACPNADP+ oxidoreductase, EC 1.1.1.100
   4-methyl-3-oxo-pentanoyl-ACP + H+ + NADPH <-> 4-methyl-3-hydroxy-pentanoyl-ACP + NADP+  (cytosol)
   Genes: BD60_RS18530 or BD60_RS19300
   MetaNetX MNXR27684

45. 3-methylbutanoyl-ACPmalonyl-[acyl-carrier-protein] C-acyltransferase (decarboxylating), EC 2.3.1.41
   3-methylbutanoyl-ACP,isovaleryl-ACP + H+ + Malonyl-[acyl-carrier protein] -> 5-methyl-3-oxo-hexanoyl-ACP + acyl carrier protein + CO2  (cytosol)
   Genes: (BD60_RS19280 or BD60_RS18520) and BD60_RS18540
   MetaNetX MNXR47561

46. 5-methyl-3-oxo-hexanoyl-ACPNADP+ oxidoreductase, EC 1.1.1.100
   5-methyl-3-oxo-hexanoyl-ACP + H+ + NADPH <-> 5-methyl-3-hydroxy-hexanoyl-ACP + NADP+  (cytosol)
   Genes: BD60_RS19300 or BD60_RS18530
   MetaNetX MNXR27659

47. 5-methyl-3-hydroxy-hexanoyl-ACP hydro-lyase, EC 4.2.1.59
   5-methyl-3-hydroxy-hexanoyl-ACP -> 5-methyl-trans-hex-2-enoyl-ACP + H2O  (cytosol)
   MetaNetX MNXR27660

48. 5-methyl-trans-hex-2-enoyl-ACPNAD+ oxidoreductase (A-specific), EC 1.3.1.9
   5-methyl-trans-hex-2-enoyl-ACP + H+ + NADH -> 5-methyl-hexanoyl-ACP + NAD+  (cytosol)
   Genes: BD60_RS16255
   MetaNetX MNXR27713

49. 5-methyl-hexanoyl-ACPmalonyl-[acyl-carrier-protein] C-acyltransferase (decarboxylating), EC 2.3.1.41
   5-methyl-hexanoyl-ACP + H+ + Malonyl-[acyl-carrier protein] -> 7-methyl-3-oxo-octanoyl-ACP + acyl carrier protein + CO2  (cytosol)
   Genes: BD60_RS18540 and (BD60_RS18520 or BD60_RS19280)
   MetaNetX MNXR47562

50. 7-methyl-3-oxo-octanoyl-ACPNADP+ oxidoreductase, EC 1.1.1.100
   7-methyl-3-oxo-octanoyl-ACP + H+ + NADPH <-> 7-methyl-3-hydroxy-octanoyl-ACP + NADP+  (cytosol)
   Genes: BD60_RS18530 or BD60_RS19300
   MetaNetX MNXR27663

51. 7-methyl-3-hydroxy-octanoyl-ACP hydro-lyase, EC 4.2.1.59
   7-methyl-3-hydroxy-octanoyl-ACP -> 7-methyl-trans-oct-2-enoyl-ACP + H2O  (cytosol)
   MetaNetX MNXR27664

52. 7-methyl-trans-oct-2-enoyl-ACPNAD+ oxidoreductase (A-specific), EC 1.3.1.9
   7-methyl-trans-oct-2-enoyl-ACP + H+ + NADH -> 7-methyl-octanoyl-ACP + NAD+  (cytosol)
   Genes: BD60_RS16255
   MetaNetX MNXR27714

53. 7-methyl-octanoyl-ACPmalonyl-[acyl-carrier-protein] C-acyltransferase (decarboxylating), EC 2.3.1.41
   7-methyl-octanoyl-ACP + H+ + Malonyl-[acyl-carrier protein] -> 9-methyl-3-oxo-decanoyl-ACP + acyl carrier protein + CO2  (cytosol)
   Genes: BD60_RS18540 and (BD60_RS19280 or BD60_RS18520)
   MetaNetX MNXR47563

54. 9-methyl-3-oxo-decanoyl-ACPNADP+ oxidoreductase, EC 1.1.1.100
   9-methyl-3-oxo-decanoyl-ACP + H+ + NADPH <-> 9-methyl-3-hydroxy-decanoyl-ACP + NADP+  (cytosol)
   Genes: BD60_RS19300 or BD60_RS18530
   MetaNetX MNXR27667

55. 9-methyl-3-hydroxy-decanoyl-ACP hydro-lyase, EC 4.2.1.59
   9-methyl-3-hydroxy-decanoyl-ACP -> 9-methyl-trans-dec-2-enoyl-ACP + H2O  (cytosol)
   MetaNetX MNXR27668

56. 9-methyl-trans-dec-2-enoyl-ACPNAD+ oxidoreductase (A-specific), EC 1.3.1.9
   9-methyl-trans-dec-2-enoyl-ACP + H+ + NADH -> 9-methyl-decanoyl-ACP + NAD+  (cytosol)
   Genes: BD60_RS16255
   MetaNetX MNXR27715

57. 9-methyl-decanoyl-ACPmalonyl-[acyl-carrier-protein] C-acyltransferase (decarboxylating), EC 2.3.1.41
   9-methyl-decanoyl-ACP + H+ + Malonyl-[acyl-carrier protein] -> 11-methyl-3-oxo-dodecanoyl-ACP + acyl carrier protein + CO2  (cytosol)
   Genes: (BD60_RS18520 or BD60_RS19280) and BD60_RS18540
   MetaNetX MNXR47564

58. 11-methyl-3-oxo-dodecanoyl-ACPNADP+ oxidoreductase, EC 1.1.1.100
   11-methyl-3-oxo-dodecanoyl-ACP + H+ + NADPH <-> 11-methyl-3-hydroxy-dodecanoyl-ACP + NADP+  (cytosol)
   Genes: BD60_RS18530 or BD60_RS19300
   MetaNetX MNXR27671

59. 11-methyl-3-hydroxy-dodecanoyl-ACP hydro-lyase, EC 4.2.1.59
   11-methyl-3-hydroxy-dodecanoyl-ACP -> 11-methyl-trans-dodec-2-enoyl-ACP + H2O  (cytosol)
   MetaNetX MNXR27672

60. 11-methyl-trans-dodec-2-enoyl-ACPNAD+ oxidoreductase (A-specific), EC 1.3.1.9
   11-methyl-trans-dodec-2-enoyl-ACP + H+ + NADH -> 11-methyl-dodecanoyl-ACP + NAD+  (cytosol)
   Genes: BD60_RS16255
   MetaNetX MNXR27716

61. 4-methyl-3-oxo-hexanoyl-ACPmalonyl-[acyl-carrier-protein] C-acyltransferase (decarboxylating), EC 2.3.1.41
   2-methylbutanoyl-ACP,2-methylbutyryl-ACP + H+ + Malonyl-[acyl-carrier protein] -> 4-methyl-3-oxo-hexanoyl-ACP + acyl carrier protein + CO2  (cytosol)
   Genes: (BD60_RS19280 or BD60_RS18520) and BD60_RS18540
   MetaNetX MNXR47554

62. 4-methyl-3-oxo-hexanoyl-ACPNADP+ oxidoreductase, EC 1.1.1.100
   4-methyl-3-oxo-hexanoyl-ACP + H+ + NADPH <-> 4-methyl-3-hydroxy-hexanoyl-ACP + NADP+  (cytosol)
   Genes: BD60_RS19300 or BD60_RS18530
   MetaNetX MNXR27634

63. 4-methyl-3-hydroxy-hexanoyl-ACP hydro-lyase, EC 4.2.1.59
   4-methyl-3-hydroxy-hexanoyl-ACP -> 4-methyl-trans-hex-2-enoyl-ACP + H2O  (cytosol)
   MetaNetX MNXR27635

64. 4-methyl-trans-hex-2-enoyl-ACPNAD+ oxidoreductase (A-specific), EC 1.3.1.9
   4-methyl-trans-hex-2-enoyl-ACP + H+ + NADH -> 4-methyl-hexanoyl-ACP + NAD+  (cytosol)
   Genes: BD60_RS16255
   MetaNetX MNXR27707

65. 4-methyl-hexanoyl-ACPmalonyl-[acyl-carrier-protein] C-acyltransferase (decarboxylating), EC 2.3.1.41
   4-methyl-hexanoyl-ACP + H+ + Malonyl-[acyl-carrier protein] -> 6-methyl-3-oxo-octanoyl-ACP + acyl carrier protein + CO2  (cytosol)
   Genes: BD60_RS18540 and (BD60_RS18520 or BD60_RS19280)
   MetaNetX MNXR47555

66. 6-methyl-3-oxo-octanoyl-ACPNADP+ oxidoreductase, EC 1.1.1.100
   6-methyl-3-oxo-octanoyl-ACP + H+ + NADPH <-> 6-methyl-3-hydroxy-octanoyl-ACP + NADP+  (cytosol)
   Genes: BD60_RS18530 or BD60_RS19300
   MetaNetX MNXR27638

67. 6-methyl-3-hydroxy-octanoyl-ACP hydro-lyase, EC 4.2.1.59
   6-methyl-3-hydroxy-octanoyl-ACP -> 6-methyl-trans-oct-2-enoyl-ACP + H2O  (cytosol)
   MetaNetX MNXR27639

68. 6-methyl-trans-oct-2-enoyl-ACPNAD+ oxidoreductase (A-specific), EC 1.3.1.9
   6-methyl-trans-oct-2-enoyl-ACP + H+ + NADH -> 6-methyl-octanoyl-ACP + NAD+  (cytosol)
   Genes: BD60_RS16255
   MetaNetX MNXR27708

69. 6-methyl-octanoyl-ACPmalonyl-[acyl-carrier-protein] C-acyltransferase (decarboxylating), EC 2.3.1.41
   6-methyl-octanoyl-ACP + H+ + Malonyl-[acyl-carrier protein] -> 8-methyl-3-oxo-decanoyl-ACP + acyl carrier protein + CO2  (cytosol)
   Genes: (BD60_RS18520 or BD60_RS19280) and BD60_RS18540
   MetaNetX MNXR47556

70. 8-methyl-3-oxo-decanoyl-ACPNADP+ oxidoreductase, EC 1.1.1.100
   8-methyl-3-oxo-decanoyl-ACP + H+ + NADPH <-> 8-methyl-3-hydroxy-decanoyl-ACP + NADP+  (cytosol)
   Genes: BD60_RS18530 or BD60_RS19300
   MetaNetX MNXR27642

71. 8-methyl-3-hydroxy-decanoyl-ACP hydro-lyase, EC 4.2.1.59
   8-methyl-3-hydroxy-decanoyl-ACP -> 8-methyl-trans-dec-2-enoyl-ACP + H2O  (cytosol)
   MetaNetX MNXR27643

72. 8-methyl-trans-dec-2-enoyl-ACPNAD+ oxidoreductase (A-specific), EC 1.3.1.9
   8-methyl-trans-dec-2-enoyl-ACP + H+ + NADH -> 8-methyl-decanoyl-ACP + NAD+  (cytosol)
   Genes: BD60_RS16255
   MetaNetX MNXR27709

73. 8-methyl-decanoyl-ACPmalonyl-[acyl-carrier-protein] C-acyltransferase (decarboxylating), EC 2.3.1.41
   8-methyl-decanoyl-ACP + H+ + Malonyl-[acyl-carrier protein] -> 10-methyl-3-oxo-dodecanoyl-ACP + acyl carrier protein + CO2  (cytosol)
   Genes: (BD60_RS19280 or BD60_RS18520) and BD60_RS18540
   MetaNetX MNXR47557

74. 10-methyl-3-oxo-dodecanoyl-ACPNADP+ oxidoreductase, EC 1.1.1.100
   10-methyl-3-oxo-dodecanoyl-ACP + H+ + NADPH <-> 10-methyl-3-hydroxy-dodecanoyl-ACP + NADP+  (cytosol)
   Genes: BD60_RS18530 or BD60_RS19300
   MetaNetX MNXR27646

75. 10-methyl-3-hydroxy-dodecanoyl-ACP hydro-lyase, EC 4.2.1.59
   10-methyl-3-hydroxy-dodecanoyl-ACP -> 10-methyl-trans-dodec-2-enoyl-ACP + H2O  (cytosol)
   MetaNetX MNXR27647

76. 10-methyl-trans-dodec-2-enoyl-ACPNAD+ oxidoreductase (A-specific), EC 1.3.1.9
   10-methyl-trans-dodec-2-enoyl-ACP + H+ + NADH -> 10-methyl-dodecanoyl-ACP + NAD+  (cytosol)
   Genes: BD60_RS16255
   MetaNetX MNXR27710

77. 4-methyl-pentanoyl-ACPmalonyl-[acyl-carrier-protein] C-acyltransferase (decarboxylating), EC 2.3.1.41
   4-methyl-pentanoyl-ACP + H+ + Malonyl-[acyl-carrier protein] -> 6-methyl-3-oxo-heptanoyl-ACP + acyl carrier protein + CO2  (cytosol)
   Genes: BD60_RS18540 and (BD60_RS18520 or BD60_RS19280)
   MetaNetX MNXR47569

78. 6-methyl-3-oxo-heptanoyl-ACPNADP+ oxidoreductase, EC 1.1.1.100
   6-methyl-3-oxo-heptanoyl-ACP + H+ + NADPH <-> 6-methyl-3-hydroxy-heptanoyl-ACP + NADP+  (cytosol)
   Genes: BD60_RS18530 or BD60_RS19300
   MetaNetX MNXR27688

79. 3-oxoacyl-[acyl-carrier-protein] synthase (n-C6:0), EC 2.3.1.41
   Butyryl-ACP (n-C4:0ACP) + H+ + Malonyl-[acyl-carrier protein] -> 3-Oxohexanoyl-[acyl-carrier protein] + acyl carrier protein + CO2  (cytosol)
   Genes: ((BD60_RS19280 or BD60_RS18520) and BD60_RS18540) or BD60_RS11240
   MetaNetX MNXR81385

80. 3-oxoacyl-[acyl-carrier-protein] reductase (n-C6:0), EC 1.1.1.100
   3-Oxohexanoyl-[acyl-carrier protein] + H+ + NADPH <-> (R)-3-Hydroxyhexanoyl-[acyl-carrier protein] + NADP+  (cytosol)
   Genes: BD60_RS19300 or BD60_RS18530
   MetaNetX MNXR68190

81. 3-hydroxyacyl-[acyl-carrier-protein] dehydratase (n-C6:0), EC 4.2.1.59
   (R)-3-Hydroxyhexanoyl-[acyl-carrier protein] -> H2O + trans-Hex-2-enoyl-[acyl-carrier protein]  (cytosol)
   MetaNetX MNXR68177

82. enoyl-[acyl-carrier-protein] reductase (NADH) (n-C6:0), EC 1.3.1.9
   H+ + NADH + trans-Hex-2-enoyl-[acyl-carrier protein] -> Hexanoyl-ACP (n-C6:0ACP) + NAD+  (cytosol)
   Genes: BD60_RS16255
   MetaNetX MNXR68780

83. 3-oxoacyl-[acyl-carrier-protein] synthase (n-C8:0), EC 2.3.1.41
   H+ + Hexanoyl-ACP (n-C6:0ACP) + Malonyl-[acyl-carrier protein] -> 3-Oxooctanoyl-[acyl-carrier protein] + acyl carrier protein + CO2  (cytosol)
   Genes: (BD60_RS18540 and (BD60_RS19280 or BD60_RS18520)) or BD60_RS11240
   MetaNetX MNXR81386

84. 3-oxoacyl-[acyl-carrier-protein] reductase (n-C8:0), EC 1.1.1.100
   3-Oxooctanoyl-[acyl-carrier protein] + H+ + NADPH <-> (R)-3-Hydroxyoctanoyl-[acyl-carrier protein] + NADP+  (cytosol)
   Genes: BD60_RS18530 or BD60_RS19300
   MetaNetX MNXR68191

85. 3-hydroxyacyl-[acyl-carrier-protein] dehydratase (n-C8:0), EC 4.2.1.59
   (R)-3-Hydroxyoctanoyl-[acyl-carrier protein] -> H2O + trans-Oct-2-enoyl-[acyl-carrier protein]  (cytosol)
   MetaNetX MNXR68178

86. enoyl-[acyl-carrier-protein] reductase (NADH) (n-C8:0), EC 1.3.1.9
   H+ + NADH + trans-Oct-2-enoyl-[acyl-carrier protein] -> NAD+ + Octanoyl-ACP (n-C8:0ACP)  (cytosol)
   Genes: BD60_RS16255
   MetaNetX MNXR68782

87. 6-methyl-heptanoyl-ACPmalonyl-[acyl-carrier-protein] C-acyltransferase (decarboxylating), EC 2.3.1.41
   6-methyl-heptanoyl-ACP + H+ + Malonyl-[acyl-carrier protein] -> 8-methyl-3-oxo-nonanoyl-ACP + acyl carrier protein + CO2  (cytosol)
   Genes: BD60_RS18540 and (BD60_RS18520 or BD60_RS19280)
   MetaNetX MNXR47570

88. 8-methyl-3-oxo-nonanoyl-ACPNADP+ oxidoreductase, EC 1.1.1.100
   8-methyl-3-oxo-nonanoyl-ACP + H+ + NADPH <-> 8-methyl-3-hydroxy-nonanoyl-ACP + NADP+  (cytosol)
   Genes: BD60_RS18530 or BD60_RS19300
   MetaNetX MNXR27692

89. 8-methyl-nonanoyl-ACPmalonyl-[acyl-carrier-protein] C-acyltransferase (decarboxylating), EC 2.3.1.41
   8-methyl-nonanoyl-ACP + H+ + Malonyl-[acyl-carrier protein] -> 10-methyl-3-oxo-undecanoyl-ACP + acyl carrier protein + CO2  (cytosol)
   Genes: BD60_RS18540 and (BD60_RS19280 or BD60_RS18520)
   MetaNetX MNXR47571

90. 10-methyl-3-oxo-undecanoyl-ACPNADP+ oxidoreductase, EC 1.1.1.100
   10-methyl-3-oxo-undecanoyl-ACP + H+ + NADPH <-> 10-methyl-3-hydroxy-undecanoyl-ACP + NADP+  (cytosol)
   Genes: BD60_RS19300 or BD60_RS18530
   MetaNetX MNXR27696

91. beta-ketoacyl-ACP synthase, EC 2.3.1.41
   Acetyl-ACP + H+ + Malonyl-[acyl-carrier protein] -> acyl carrier protein + Acetoacetyl-ACP + CO2  (cytosol)
   Genes: ((BD60_RS18520 or BD60_RS19280) and BD60_RS18540) or BD60_RS11240
   MetaNetX MNXR83172

92. 3-oxoacyl-[acyl-carrier-protein] reductase (n-C4:0), EC 1.1.1.100
   Acetoacetyl-ACP + H+ + NADPH <-> (3R)-3-Hydroxyacyl-[acyl-carrier protein] + NADP+  (cytosol)
   Genes: BD60_RS18530 or BD60_RS19300
   MetaNetX MNXR74285

93. 3-hydroxyacyl-[acyl-carrier-protein] dehydratase (n-C4:0), EC 4.2.1.59
   (3R)-3-Hydroxyacyl-[acyl-carrier protein] -> But-2-enoyl-[acyl-carrier protein] + H2O  (cytosol)
   MetaNetX MNXR71008

94. enoyl-[acyl-carrier-protein] reductase (NADH) (n-C4:0), EC 1.3.1.9
   But-2-enoyl-[acyl-carrier protein] + H+ + NADH -> Butyryl-ACP (n-C4:0ACP) + NAD+  (cytosol)
   Genes: BD60_RS16255

95. 12-methyl-trans-tridec-2-enoyl-ACPNAD+ oxidoreductase (A-specific), EC 1.3.1.9
   12-methyl-trans-tridec-2-enoyl-ACP + H+ + NADH -> 12-methyl-tridecanoyl-ACP + NAD+  (cytosol)
   Genes: BD60_RS16255
   MetaNetX MNXR27723

96. 14-methyl-trans-pentadec-2-enoyl-ACPNAD+ oxidoreductase (A-specific), EC 1.3.1.9
   14-methyl-trans-pentadec-2-enoyl-ACP + H+ + NADH -> 14-methyl-pentadecanoyl-ACP + NAD+  (cytosol)
   Genes: BD60_RS16255
   MetaNetX MNXR27724

97. 4-methyl-trans-pent-2-enoyl-ACPNAD+ oxidoreductase (A-specific), EC 1.3.1.9
   4-methyl-trans-pent-2-enoyl-ACP + H+ + NADH -> 4-methyl-pentanoyl-ACP + NAD+  (cytosol)
   Genes: BD60_RS16255
   MetaNetX MNXR27719

98. 6-methyl-trans-hept-2-enoyl-ACPNAD+ oxidoreductase (A-specific), EC 1.3.1.9
   6-methyl-trans-hept-2-enoyl-ACP + H+ + NADH -> 6-methyl-heptanoyl-ACP + NAD+  (cytosol)
   Genes: BD60_RS16255
   MetaNetX MNXR27720

99. 8-methyl-trans-non-2-enoyl-ACPNAD+ oxidoreductase (A-specific), EC 1.3.1.9
   8-methyl-trans-non-2-enoyl-ACP + H+ + NADH -> 8-methyl-nonanoyl-ACP + NAD+  (cytosol)
   Genes: BD60_RS16255
   MetaNetX MNXR27721

100. 3-hydroxyacyl-CoA dehydratase (3-hydroxyisobutyryl-CoA), EC 4.2.1.17
   2-Methylprop-2-enoyl-CoA + H2O -> (S)-3-Hydroxyisobutyryl-CoA  (cytosol)
   Genes: BD60_RS03895 or BD60_RS11155
   MetaNetX MNXR32870

101. 2-Methylprop-2-enoyl-CoA (2-Methylbut-2-enoyl-CoA), EC 4.2.1.17
   2-methylcrotonoyl-CoA(4-) + H2O <-> (2S,3S)-3-hydroxy-2-methylbutanoyl-CoA(4-)  (cytosol)
   Genes: BD60_RS03895 or BD60_RS11155
   MetaNetX MNXR1873

102. 3-hydroxyacyl-CoA dehydrogenase (2-Methylacetoacetyl-CoA), EC 1.1.1.35
   (2S,3S)-3-hydroxy-2-methylbutanoyl-CoA(4-) + NAD+ <-> 2-methylacetoacetyl-CoA(4-) + H+ + NADH  (cytosol)
   Genes: (unknown gene and (BD60_RS03895 or BD60_RS11155)) or (BD60_RS11155 or BD60_RS03895)
   MetaNetX MNXR2909

103. Fatty-Acid- Coenzyme A Ligase (Tetradecanoate), EC 6.2.1.3
   ATP + CoA + tetradecanoate (n-C14:0) -> AMP + Diphosphate + Tetradecanoyl-CoA (n-C14:0CoA)  (cytosol)
   Genes: WP_032102015.1 or BD60_RS14095

104. C160 Fatty Acid Activation, EC 6.2.1.3
   ATP + CoA + Hexadecanoate (n-C16:0) -> AMP + Palmitoyl-CoA (n-C16:0CoA) + Diphosphate  (cytosol)
   Genes: WP_032102015.1 or BD60_RS14095

105. Fatty-Acid- Coenzyme A Ligase (Hexadecenoate)
   ATP + CoA + Hexadecenoate (n-C16:1) <-> AMP + Hexadecenoyl-CoA (n-C16:1CoA) + Diphosphate  (cytosol)
   Genes: WP_032102015.1 or BD60_RS14095
   MetaNetX MNXR99156

106. C180 Fatty Acid Activation, EC 6.2.1.3
   ATP + CoA + octadecanoate (n-C18:0) -> AMP + Diphosphate + Stearoyl-CoA (n-C18:0CoA)  (cytosol)
   Genes: BD60_RS14095 or WP_032102015.1

107. C181 Fatty Acid Activation, EC 6.2.1.3
   ATP + CoA + octadecenoate (n-C18:1) -> AMP + Octadecenoyl-CoA (n-C18:1CoA) + Diphosphate  (cytosol)
   Genes: BD60_RS14095 or WP_032102015.1

108. fatty-acid--CoA ligase (ANTEISO15), EC 6.2.1.3
   ATP + CoA + Fatty acid (Anteiso-C15:0) <-> fa4coa,Anteiso-C15:0 CoA Anteisopentadecanoyl-CoA + AMP + Diphosphate  (cytosol)
   Genes: WP_032102015.1 or BD60_RS14095
   MetaNetX MNXR27602

109. fatty-acid--CoA ligase (ANTEISO17), EC 6.2.1.3
   ATP + CoA + Fatty acid (Anteiso-C17:0) <-> fa12coa,Anteiso-C17:0 CoA Anteisoheptadecanoyl-CoA + AMP + Diphosphate  (cytosol)
   Genes: BD60_RS14095 or WP_032102015.1
   MetaNetX MNXR27605

110. fatty-acid--CoA ligase (ISO14), EC 6.2.1.3
   ATP + CoA + Fatty acid (Iso-C14:0) <-> AMP + fa1coa,Iso-C14:0 CoA Isotetradecanoyl-CoA + Diphosphate  (cytosol)
   Genes: WP_032102015.1 or BD60_RS14095
   MetaNetX MNXR27601

111. fatty-acid--CoA ligase (ISO15), EC 6.2.1.3
   ATP + CoA + Fatty acid (Iso-C15:0) <-> AMP + fa3coa,Iso-C15:0 CoA Isopentadecanoyl-CoA + Diphosphate  (cytosol)
   Genes: WP_032102015.1 or BD60_RS14095
   MetaNetX MNXR27603

112. fatty-acid--CoA ligase (ISO16), EC 6.2.1.3
   ATP + CoA + Fatty acid (iso-C16:0) <-> AMP + fa6coa,Iso-C16:0 CoA Isohexadecanoyl-CoA + Diphosphate  (cytosol)
   Genes: WP_032102015.1 or BD60_RS14095
   MetaNetX MNXR27604

113. fatty-acid--CoA ligase (ISO17), EC 6.2.1.3
   ATP + CoA + Fatty acid (Iso-C17:0) <-> AMP + fa11coa, Iso-C17:0 CoA Isoheptadecanoyl-CoA + Diphosphate  (cytosol)
   Genes: BD60_RS14095 or WP_032102015.1
   MetaNetX MNXR27606

114. 3-hydroxyacyl-CoA dehydrogenase (acetoacetyl-CoA), EC 1.1.1.35
   Acetoacetyl-CoA + H+ + NADH <-> (S)-3-hydroxybutanoyl-CoA(4-) + NAD+  (cytosol)
   Genes: (unknown gene and (BD60_RS11155 or BD60_RS03895)) or (BD60_RS11155 or BD60_RS03895)
   MetaNetX MNXR2899

115. 3-hydroxyacyl-CoA dehydratase (3-hydroxybutanoyl-CoA), EC 4.2.1.17
   (S)-3-hydroxybutanoyl-CoA(4-) <-> crotonoyl-CoA(4-) + H2O  (cytosol)
   Genes: BD60_RS11155 or BD60_RS03895
   MetaNetX MNXR1863

116. 3-hydroxyacyl-CoA dehydrogenase (3-oxohexanoyl-CoA), EC 1.1.1.35
   3-Oxohexanoyl-CoA + H+ + NADH <-> (S)-3-Hydroxyhexanoyl-CoA + NAD+  (cytosol)
   Genes: (unknown gene and (BD60_RS11155 or BD60_RS03895)) or (BD60_RS11155 or BD60_RS03895)
   MetaNetX MNXR2901

117. 3-hydroxyacyl-CoA dehydrogenase (3-oxooctanoyl-CoA), EC 1.1.1.35
   3-Oxooctanoyl-CoA + H+ + NADH <-> (S)-3-Hydroxyoctanoyl-CoA + NAD+  (cytosol)
   Genes: ((BD60_RS03895 or BD60_RS11155) and unknown gene) or (BD60_RS03895 or BD60_RS11155)
   MetaNetX MNXR2902

118. 3-hydroxyacyl-CoA dehydratase (3-hydroxyoctanoyl-CoA), EC 4.2.1.17
   (S)-3-Hydroxyoctanoyl-CoA <-> H2O + trans-Oct-2-enoyl-CoA  (cytosol)
   Genes: BD60_RS11155 or BD60_RS03895
   MetaNetX MNXR1867

119. 3-hydroxyacyl-CoA dehydrogenase (3-oxodecanoyl-CoA), EC 1.1.1.35
   3-Oxodecanoyl-CoA + H+ + NADH <-> (S)-3-Hydroxydecanoyl-CoA + NAD+  (cytosol)
   Genes: (unknown gene and (BD60_RS11155 or BD60_RS03895)) or (BD60_RS03895 or BD60_RS11155)
   MetaNetX MNXR2903

120. 3-hydroxyacyl-CoA dehydratase (3-hydroxydecanoyl-CoA), EC 4.2.1.17
   (S)-3-Hydroxydecanoyl-CoA <-> trans-Dec-2-enoyl-CoA + H2O  (cytosol)
   Genes: BD60_RS03895 or BD60_RS11155
   MetaNetX MNXR1868

121. 3-hydroxyacyl-CoA dehydrogenase (3-oxododecanoyl-CoA), EC 1.1.1.35
   3-Oxododecanoyl-CoA + H+ + NADH <-> (S)-3-Hydroxydodecanoyl-CoA + NAD+  (cytosol)
   Genes: (unknown gene and (BD60_RS03895 or BD60_RS11155)) or (BD60_RS11155 or BD60_RS03895)
   MetaNetX MNXR2904

122. 3-hydroxyacyl-CoA dehydratase (3-hydroxydodecanoyl-CoA), EC 4.2.1.17
   (S)-3-Hydroxydodecanoyl-CoA <-> trans-Dodec-2-enoyl-CoA + H2O  (cytosol)
   Genes: BD60_RS03895 or BD60_RS11155
   MetaNetX MNXR1869

123. 3-hydroxyacyl-CoA dehydrogenase (3-oxotetradecanoyl-CoA), EC 1.1.1.35
   3-Oxotetradecanoyl-CoA + H+ + NADH <-> (S)-3-Hydroxytetradecanoyl-CoA + NAD+  (cytosol)
   Genes: (unknown gene and (BD60_RS03895 or BD60_RS11155)) or (BD60_RS11155 or BD60_RS03895)
   MetaNetX MNXR2905

124. 3-hydroxyacyl-CoA dehydratase (3-hydroxytetradecanoyl-CoA), EC 4.2.1.17
   (S)-3-Hydroxytetradecanoyl-CoA <-> H2O + trans-Tetradec-2-enoyl-CoA  (cytosol)
   Genes: BD60_RS11155 or BD60_RS03895
   MetaNetX MNXR1870

125. 3-hydroxyacyl-CoA dehydrogenase (3-oxohexadecanoyl-CoA), EC 1.1.1.35
   3-oxopalmitoyl-CoA(4-) + H+ + NADH <-> (S)-3-Hydroxyhexadecanoyl-CoA + NAD+  (cytosol)
   Genes: (unknown gene and (BD60_RS03895 or BD60_RS11155)) or (BD60_RS03895 or BD60_RS11155)
   MetaNetX MNXR2906

126. 3-hydroxyacyl-CoA dehydratase (3-hydroxyhexadecanoyl-CoA), EC 4.2.1.17
   (S)-3-Hydroxyhexadecanoyl-CoA <-> H2O + trans-Hexadec-2-enoyl-CoA  (cytosol)
   Genes: BD60_RS03895 or BD60_RS11155
   MetaNetX MNXR1871

127. 3-hydroxyadipyl-CoA dehydrogenase (NADH), EC 1.1.1.35
   (3S)-3-Hydroxyadipyl-CoA + NAD+ -> H+ + NADH + 3-Oxoadipyl-CoA  (cytosol)
   Genes: (unknown gene and (BD60_RS03895 or BD60_RS11155)) or (BD60_RS11155 or BD60_RS03895)
   MetaNetX MNXR60328

128. Palmitoyl Coenzyme A Hydrolase
   docosanoylcoa + H2O <-> CoA + Behenic acid + H+  (cytosol)
   Genes: BD60_RS23220 or BD60_RS12030
   MetaNetX MNXR103463

129. Palmitoyl Coenzyme A Hydrolase, EC 3.1.2.2
   H2O + tetracosanoyl-CoA (n-C24:0CoA) <-> CoA + H+ + lignocerate  (cytosol)
   Genes: BD60_RS23220 or BD60_RS12030

130. RE3237
   H2O + nervonyl coenzyme A <-> CoA + H+ + nervonate  (cytosol)
   Genes: BD60_RS23220 or BD60_RS12030
   MetaNetX MNXR103843

131. RE3238
   11-cis-eicosenoyl-CoA + H2O <-> Eicosenoic acid + CoA + H+  (cytosol)
   Genes: BD60_RS23220 or BD60_RS12030
   MetaNetX MNXR103844

132. RE3239
   cis-13-docosenoyl-CoA + H2O <-> CoA + docosenoic acid (C22:1) + H+  (cytosol)
   Genes: BD60_RS23220 or BD60_RS12030
   MetaNetX MNXR103845

Subsystem: Fatty acid synthesis